One subsystem of GCA_010669225.1 (dienerlab/2026_strain_course), a genome-scale metabolic model of an organism or community that the file does not name: 4 reactions and 2 genes.

- NAD + 1,2-Ethanediol ⇌ H+ + NADH + Glycolaldehyde in the cytosol. 1,2-Ethanediol:NAD+ oxidoreductase (EC 1.1.1.77), encoded by CP048627_1_224 or CP048627_1_28.
- NAD + 1,2-Propanediol ⇌ H+ + NADH + L-Lactaldehyde in the cytosol. Propane-1,2-diol:NAD+ oxidoreductase (EC 1.1.1.77), encoded by CP048627_1_224 or CP048627_1_28.
- NAD + (2S)-propane-1,2-diol ⇌ H+ + NADH + L-Lactaldehyde in the cytosol. (S)-Propane-1,2-diol:NAD+ oxidoreductase (EC 1.1.1.77), encoded by CP048627_1_224 or CP048627_1_28.
- NAD + (R)-1,2-Propanediol ⇌ H+ + NADH + D-Lactaldehyde in the cytosol. (R)-Propane-1,2-diol:NAD+ oxidoreductase (EC 1.1.1.77), encoded by CP048627_1_224 or CP048627_1_28.

Genes: CP048627_1_224, CP048627_1_28

Subsystem: L-lactaldehyde degradation (anaerobic)